One subsystem of 76123.5 (emmamglass/ProbioticsAndWomensHealth), a genome-scale metabolic model of Hoylesella enoeca: 41 reactions and 22 genes.
The model file names no subsystems; reactions are grouped by the subsystem or pathway that their identifiers have in BiGG, VMH, KEGG or MetaCyc, so a group may be only a fragment of its pathway.
Identifiers like peo:AS203_11540 are KEGG genes, often of other species, which seem to stand in for this genome's matching genes.

- (R)-3-Hydroxyoctanoyl-[acyl-carrier protein] ⇌ (2E)-Octenoyl-[acp] + H2O in the cytosol. Fatty-Acid Synthase (EC 2.3.1.85, 2.3.1.86, 4.2.1.58), encoded by peo:AS203_11540 or marb:CJ263_06065 or peo:AS203_05210.
- NADPH + H+ + (2E)-Octenoyl-[acp] ⇌ NADP + Octanoyl-ACP in the cytosol. Enoyl-[Acyl-Carrier-Protein] Reductase (Nadph) (N-C8:0) (EC 1.3.1.10, 1.3.1.39, 2.3.1.85), encoded by peo:AS203_11290.
- Octanoyl-ACP + Malonyl-acyl-carrierprotein- ⇌ 3-oxodecanoyl-acp + CO2 + ACP in the cytosol. 3-oxo-decanoyl-[acyl-carrier protein] synthase (EC 2.3.1.179, 2.3.1.180, 2.3.1.41), encoded by aok:A3BBH6_12050 or peo:AS203_11605 or peo:AS203_11560 or peo:AS203_10240 or pje:CRM71_11840.
- NADP + (R)-3-Hydroxydecanoyl-[acyl-carrier protein] ⇌ NADPH + H+ + 3-oxodecanoyl-acp in the cytosol. (3R)-3-Hydroxydecanoyl-[acyl-carrier-protein]:NADP+ oxidoreductase (EC 1.1.1.100, 2.3.1.85, 2.3.1.86), encoded by dwd:DSCW_59060 or peo:AS203_09605 or peo:AS203_01560 or peo:AS203_11610.
- Butyryl-ACP + Malonyl-acyl-carrierprotein- ⇌ 3-Oxohexanoyl-[acp] + ACP + CO2 in the cytosol. 3-oxo-hexanoyl-[acyl-carrier protein] synthase (EC 2.3.1.179, 2.3.1.180, 2.3.1.41), encoded by aok:A3BBH6_12050 or peo:AS203_11605 or peo:AS203_11560 or peo:AS203_10240 or pje:CRM71_11840.
- NADP + D-3-Hydroxyhexanoyl-[acp] ⇌ NADPH + 3-Oxohexanoyl-[acp] in the cytosol. 3-Hydroxyhexanoyl-[Acyl-Carrier Protein] Reductase (EC 1.1.1.100, 2.3.1.85, 2.3.1.86), encoded by dwd:DSCW_59060 or peo:AS203_09605 or peo:AS203_01560 or peo:AS203_11610.
- Myristoyl-ACP + Malonyl-acyl-carrierprotein- ⇌ 3-oxohexadecanoyl-acp + CO2 + ACP in the cytosol. 3-oxoacyl-[acyl-carrier-protein] synthase (EC 2.3.1.179, 2.3.1.180, 2.3.1.41), encoded by aok:A3BBH6_12050 or peo:AS203_11605 or peo:AS203_11560 or peo:AS203_10240 or pje:CRM71_11840.
- NADP + 2 H+ + R-3-hydroxypalmitoyl-acyl-carrierprotein- ⇌ NADPH + 3-oxohexadecanoyl-acp in the cytosol. (3R)-3-Hydroxypalmitoyl-[acyl-carrier-protein]:NADP+ oxidoreductase (EC 1.1.1.100, 2.3.1.85, 2.3.1.86), encoded by dwd:DSCW_59060 or peo:AS203_09605 or peo:AS203_01560 or peo:AS203_11610.
- Dodecanoyl-ACP + Malonyl-acyl-carrierprotein- ⇌ 3-oxotetradecanoyl-acp + CO2 + ACP in the cytosol. Beta-Ketoacyl-Acp Synthetase (EC 2.3.1.179, 2.3.1.180, 2.3.1.41), encoded by aok:A3BBH6_12050 or peo:AS203_11605 or peo:AS203_11560 or peo:AS203_10240 or pje:CRM71_11840.
- NADP + HMA ⇌ NADPH + 3-oxotetradecanoyl-acp in the cytosol. 3-Oxo-Meristoyl-[Acyl-Carrier Protein] Reductase (EC 1.1.1.100, 2.3.1.85, 2.3.1.86), encoded by dwd:DSCW_59060 or peo:AS203_09605 or peo:AS203_01560 or peo:AS203_11610.
- Hexanoyl-ACP + H+ + Malonyl-acyl-carrierprotein- ⇌ 3-oxooctanoyl-acp + CO2 + ACP in the cytosol. 3-oxo-octanoyl-[acyl-carrier protein] synthase (EC 2.3.1.179, 2.3.1.180, 2.3.1.41), encoded by aok:A3BBH6_12050 or peo:AS203_11605 or peo:AS203_11560 or peo:AS203_10240 or pje:CRM71_11840.
- NADP + (R)-3-Hydroxyoctanoyl-[acyl-carrier protein] ⇌ NADPH + H+ + 3-oxooctanoyl-acp in the cytosol. (3R)-3-Hydroxyoctanoyl-[acyl-carrier-protein]:NADP+ oxidoreductase (EC 1.1.1.100, 2.3.1.85, 2.3.1.86), encoded by dwd:DSCW_59060 or peo:AS203_09605 or peo:AS203_01560 or peo:AS203_11610.
- Acetyl-ACP + Malonyl-acyl-carrierprotein- ⇌ Acetoacetyl-ACP + CO2 + ACP in the cytosol. Acetoacetyl-[Acyl-Carrier Protein] Synthase (EC 2.3.1.179, 2.3.1.180, 2.3.1.41), encoded by aok:A3BBH6_12050 or peo:AS203_11605 or peo:AS203_11560 or peo:AS203_10240 or pje:CRM71_11840.
- NADP + (R)-3-Hydroxybutanoyl-[acyl-carrier protein] ⇌ NADPH + Acetoacetyl-ACP in the cytosol. (3R)-3-Hydroxybutanoyl-[acyl-carrier protein]:NADP+ oxidoreductase (EC 1.1.1.100, 2.3.1.85, 2.3.1.86), encoded by dwd:DSCW_59060 or peo:AS203_09605 or peo:AS203_01560 or peo:AS203_11610.
- Decanoyl-ACP + Malonyl-acyl-carrierprotein- ⇌ 3-oxododecanoyl-acp + CO2 + ACP in the cytosol. 3-oxo-dodecanoyl-[acyl-carrier protein] synthase (EC 2.3.1.179, 2.3.1.180, 2.3.1.41), encoded by aok:A3BBH6_12050 or peo:AS203_11605 or peo:AS203_11560 or peo:AS203_10240 or pje:CRM71_11840.
- NADP + D-3-Hydroxydodecanoyl-[acp] ⇌ NADPH + 3-oxododecanoyl-acp in the cytosol. 3-Oxo-Dodecanoyl-[Acyl-Carrier Protein] Reductase (EC 1.1.1.100, 2.3.1.85, 2.3.1.86), encoded by dwd:DSCW_59060 or peo:AS203_09605 or peo:AS203_01560 or peo:AS203_11610.
- hexadecanoyl-acp + H+ + Malonyl-acyl-carrierprotein- ⇌ 3-Oxostearoyl-[acp] + CO2 + ACP in the cytosol. 3-Oxoacyl-[Acyl-Carrier-Protein] Synthase Homolog (EC 2.3.1.-, 2.3.1.179, 2.3.1.41), encoded by aok:A3BBH6_12050 or peo:AS203_11605 or peo:AS203_11560 or peo:AS203_10240 or pje:CRM71_11840.
- H2O + Octanoyl-ACP ⇌ octanoate + H+ + ACP in the cytosol. Fatty-Acyl-Acp Hydrolase (N-C8:0) (EC 3.1.2.-, 3.1.2.14), encoded by peo:AS203_09570.
- H2O + Decanoyl-ACP ⇌ Decanoate + H+ + ACP in the cytosol. Fatty-Acyl-Acp Hydrolase (N-C10:0) (EC 3.1.2.-, 3.1.2.14), encoded by peo:AS203_09570.
- H2O + Dodecanoyl-ACP ⇌ ddca + H+ + ACP in the cytosol. 3.1.2.21-RXN (EC 3.1.2.14), encoded by peo:AS203_09570.
- Malonyl-CoA + H+ + ACP ⇌ CoA + Malonyl-acyl-carrierprotein- in the cytosol. FabD (EC 2.3.1.39, 2.3.1.85, 2.3.1.86), encoded by peo:AS203_08760.
- NAD + Octanoyl-ACP ⇌ NADH + H+ + (2E)-Octenoyl-[acp] in the cytosol. Trans Oct-2-Enoyl-[Acp] Reductase (EC 1.3.1.9, 2.3.1.86), encoded by peo:AS203_11290.
- D-3-Hydroxyhexanoyl-[acp] ⇌ (2E)-Hexenoyl-[acp] + H2O in the cytosol. Fatty-Acid Synthase (EC 2.3.1.85, 2.3.1.86, 4.2.1.58), encoded by peo:AS203_11540 or marb:CJ263_06065 or peo:AS203_05210.
- NADPH + H+ + (2E)-Hexenoyl-[acp] ⇌ NADP + Hexanoyl-ACP in the cytosol. Enoyl-[Acyl-Carrier-Protein] Reductase (Nadph) (N-C6:0) (EC 1.3.1.10, 1.3.1.39, 2.3.1.85), encoded by peo:AS203_11290.
- NAD + Hexanoyl-ACP ⇌ NADH + H+ + (2E)-Hexenoyl-[acp] in the cytosol. Trans Hex-2-Enoyl-[Acp]-Reductase (EC 1.3.1.9, 2.3.1.86), encoded by peo:AS203_11290.
- (R)-3-Hydroxydecanoyl-[acyl-carrier protein] ⇌ (2E)-Decenoyl-[acp] + H2O + H+ in the cytosol. Fatty-Acid Synthase (EC 2.3.1.85, 2.3.1.86, 4.2.1.58), encoded by peo:AS203_11540 or marb:CJ263_06065 or peo:AS203_05210.
- NAD + Decanoyl-ACP ⇌ NADH + 2 H+ + (2E)-Decenoyl-[acp] in the cytosol. 2enoyl-acp reductase (c10:0) (EC 1.3.1.9, 2.3.1.86), encoded by peo:AS203_11290.
- NADPH + 2 H+ + (2E)-Decenoyl-[acp] ⇌ NADP + Decanoyl-ACP in the cytosol. Enoyl-[Acyl-Carrier-Protein] Reductase (Nadph) (N-C10:0) (EC 1.3.1.10, 2.3.1.85), encoded by peo:AS203_11290.
- (R)-3-Hydroxybutanoyl-[acyl-carrier protein] ⇌ But-2-enoyl-[acyl-carrier protein] + H2O in the cytosol. Crotonoyl-[Acyl-Carrier-Protein] Hydratase (EC 4.2.1.58), encoded by peo:AS203_11540 or marb:CJ263_06065 or peo:AS203_05210.
- NAD + Butyryl-ACP ⇌ NADH + 2 H+ + But-2-enoyl-[acyl-carrier protein] in the cytosol. 2enoyl-acp reductase (c4:0) (EC 1.3.1.9, 2.3.1.86), encoded by peo:AS203_11290.
- NADPH + 2 H+ + But-2-enoyl-[acyl-carrier protein] ⇌ NADP + Butyryl-ACP in the cytosol. Enoyl-[Acyl-Carrier-Protein] Reductase (Nadph) (N-C4:0) (EC 1.3.1.10), encoded by peo:AS203_11290.
- D-3-Hydroxydodecanoyl-[acp] ⇌ (2E)-Dodecenoyl-[acp] + H2O in the cytosol. Fatty-Acid Synthase (EC 2.3.1.85, 2.3.1.86, 4.2.1.58), encoded by peo:AS203_11540 or marb:CJ263_06065 or peo:AS203_05210.
- NAD + Dodecanoyl-ACP ⇌ NADH + 2 H+ + (2E)-Dodecenoyl-[acp] in the cytosol. Trans Dodec-2-Enoyl-[Acp] Reductase (EC 1.3.1.9, 2.3.1.86), encoded by peo:AS203_11290.
- NADPH + 2 H+ + (2E)-Dodecenoyl-[acp] ⇌ NADP + Dodecanoyl-ACP in the cytosol. Enoyl-[Acyl-Carrier-Protein] Reductase (Nadph) (N-C12:0) (EC 1.3.1.10, 1.3.1.39, 2.3.1.85), encoded by peo:AS203_11290.
- HMA ⇌ (2E)-Tetradecenoyl-[acp] + H2O in the cytosol. Fatty-Acid Synthase (EC 2.3.1.85, 2.3.1.86, 4.2.1.59), encoded by peo:AS203_11540 or marb:CJ263_06065 or peo:AS203_05210.
- NAD + Myristoyl-ACP ⇌ NADH + 2 H+ + (2E)-Tetradecenoyl-[acp] in the cytosol. C-acyltransferase(decarboxylating, oxoacyl- and enoyl-reducing) (EC 1.3.1.9, 2.3.1.86), encoded by peo:AS203_11290.
- NADP + Myristoyl-ACP ⇌ NADPH + 2 H+ + (2E)-Tetradecenoyl-[acp] in the cytosol. C-acyltransferase(decarboxylating, oxoacyl- and enoyl-reducing and (EC 1.3.1.10, 2.3.1.85), encoded by peo:AS203_11290.
- R-3-hydroxypalmitoyl-acyl-carrierprotein- + 2 H+ ⇌ (2E)-Hexadecenoyl-[acp] + H2O in the cytosol. Fatty-Acid Synthase (EC 2.3.1.85, 2.3.1.86, 4.2.1.61), encoded by peo:AS203_11540 or marb:CJ263_06065 or peo:AS203_05210.
- NADPH + H+ + (2E)-Hexadecenoyl-[acp] ⇌ NADP + hexadecanoyl-acp in the cytosol. Hexadecanoyl-[Acyl-Carrier Protein:Malonyl-Coa (EC 1.3.1.10, 2.3.1.85), encoded by peo:AS203_11290.
- NAD + hexadecanoyl-acp ⇌ NADH + H+ + (2E)-Hexadecenoyl-[acp] in the cytosol. 2enoyl-acp reductase (c16:0) (EC 1.3.1.9, 2.3.1.86), encoded by peo:AS203_11290.
- Palmitate + ATP + CoA → Palmitoyl-CoA + PPi + AMP + H+ in the cytosol. Acyl-Coenzyme A Ligase (EC 6.2.1.3), encoded by bgm:CAL15_20670 or peo:AS203_04735 or pih:UB51_18945 or peo:AS203_04740 or peo:AS203_12100 or ipo:Ilyop_2170 or anb:ANA_C13054.

Subsystem: Fatty acid biosynthesis